# Nitrogen cycle - Neisseria musculi
KEGG pathway nmus01310
Organism: Neisseria musculi (Prokaryotes > Bacteria > Betaproteobacteria > Neisseria)
Projected from a reference pathway through KEGG orthologs, so not all of it need apply to this organism.
Class: Pathway map

[Denitrification, nitrate => nitrogen (module M00529, partly present)]
1) Nitrate => Nitrite. Reaction R00798. No gene is listed for this step.
2) Nitrite => Nitric oxide. Nitric oxide + H2O + Ferricytochrome c <=> Nitrite + Ferrocytochrome c + H+ (R00783, EC 1.7.2.1). Catalysed by nitrite reductase (NO-forming): nirK (H7A79_0120). Alternatively: Nitric oxide + H2O + Oxidized azurin <=> Nitrite + Reduced azurin + H+ (R00785, EC 1.7.2.1). Catalysed by nitrite reductase (NO-forming): nirK.
3) Nitric oxide => Nitrous oxide. 2 Nitric oxide + 2 Ferrocytochrome c + 2 H+ <=> Nitrous oxide + 2 Ferricytochrome c + H2O (R00294, EC 1.7.2.5). Catalysed by nitric oxide reductase subunit B: H7A79_0121.
4) Nitrous oxide => Nitrogen. Nitrogen + 2 Ferricytochrome c + H2O <=> Nitrous oxide + 2 Ferrocytochrome c + 2 H+ (R02804, EC 1.7.2.4). Catalysed by nitrous-oxide reductase: nosZ (H7A79_0081).
